AGORA2 Helicobacter pylori OK310: Pyruvate metabolism
Organism: Helicobacter pylori OK310
9 reactions and 17 genes.
Reactions are grouped by the subsystem they have in other AGORA2 strains.

1. Acetyl-CoA:carbon-dioxide ligase (ADP-forming) (ACCOACL), EC 6.4.1.2
   Acetyl-CoA + Carboxybiotin-carboxyl-carrier protein -> Holocarboxylase (biotin covalent bound to Lys residue of apoC) + Malonyl-CoA  (cytoplasm)
   Genes: HPOK310_RS03950 and HPOK310_RS04645

2. acetate kinase (ACKr), EC 2.7.2.1
   Acetate + ATP <-> Acetyl phosphate + ADP  (cytoplasm)
   Genes: WP_015429142.1 or HPOK310_RS04400

3. phosphotransacetylase (PTAr), EC 2.3.1.8
   Acetyl-CoA + phosphate <-> Acetyl phosphate + CoA  (cytoplasm)
   Genes: HPOK310_RS04405 or WP_015429143.1

4. Acyl-CoA hydrolase (ACOAH)
   Acyl coenzyme A + H2O <-> R total + CoA + 2 H+  (cytoplasm)
   Genes: HPOK310_RS04335

5. (R)-Acetoin racemase (ACTNR)
   (R)-Acetoin <-> (S)-Acetoin  (cytoplasm)
   Genes: HPOK310_RS07440 or WP_015429582.1

6. (S)-alpha-hydroxyglutarate dehydrogenase (AHGDH)
   NAD+ + (S)-2-Hydroxyglutarate <-> 2-Oxoglutarate + H+ + NADH  (cytoplasm)
   Genes: WP_015429224.1 or HPOK310_RS00550

7. alcohol dehydrogenase (glycerol) (ALCD19), EC 1.1.1.1
   D-Glyceraldehyde + H+ + NADH <-> Glycerol + NAD+  (cytoplasm)
   Genes: HPOK310_RS05195

8. Hydroxyacylglutathione Hydrolase (GLYOX), EC 3.1.2.6
   H2O + (R)-S-lactoylglutathionate(1-) -> Reduced glutathione + H+ + D-lactate  (cytoplasm)
   Genes: HPOK310_RS02700

9. Pyruvate-flavodoxin oxidoreductase (EC 1.2.7.-) (POR4), EC 1.2.7.1
   Acetyl-CoA + CO2 + Reduced ferredoxin <-> CoA + Oxidized ferredoxin + H+ + Pyruvate  (cytoplasm)
   Genes: HPOK310_RS05220 or HPOK310_RS05235 or HPOK310_RS05230 or HPOK310_RS05225

Genes: HPOK310_RS03950, HPOK310_RS04645, WP_015429142.1, HPOK310_RS04400, HPOK310_RS04335, HPOK310_RS07440, WP_015429582.1, WP_015429224.1, HPOK310_RS00550, HPOK310_RS05195, HPOK310_RS02700, HPOK310_RS05220, HPOK310_RS05235, HPOK310_RS05230, HPOK310_RS05225, HPOK310_RS04405, WP_015429143.1